One subsystem of mgen (cdanielmachado/carveme), a genome-scale metabolic model of Mycoplasmoides genitalium G37: 19 reactions and 1 gene.
The model file names no subsystems; reactions are grouped by the subsystem or pathway that their identifiers have in BiGG, VMH, KEGG or MetaCyc, so a group may be only a fragment of its pathway.

1. LalaDgluMdap (tripeptide) transport via diffusion (extracellular to periplasm)
   L-alanine-D-glutamate-meso-2,6-diaminoheptanedioate [extracellular space] ⇌ L-alanine-D-glutamate-meso-2,6-diaminoheptanedioate [periplasm]

2. D-alanyl-D-alanine (DalaDala) transport via diffusion (extracellular to periplasm)
   D-Alanyl-D-alanine [extracellular space] ⇌ D-Alanyl-D-alanine [periplasm]

3. L-aspartate transport via diffusion (extracellular to periplasm)
   L-Aspartate [extracellular space] ⇌ L-Aspartate [periplasm]

4. Calcium (Ca+2) transport via diffusion (extracellular to periplasm), EC 3.6.3.8
   Calcium [extracellular space] ⇌ Calcium [periplasm]

5. Choline transport via diffusion (extracellular to periplasm)
   Choline [extracellular space] ⇌ Choline [periplasm]

6. D-Alanine transport via diffusion (extracellular to periplasm)
   D-Alanine [extracellular space] ⇌ D-Alanine [periplasm]

7. Iron (II) transport via diffusion (extracellular to periplasm)
   Fe2+ [extracellular space] ⇌ Fe2+ [periplasm]
   Genes: MG024

8. Glycero-3-phosphoethanolamine transport via diffusion (extracellular to periplasm)
   Sn-Glycero-3-phosphoethanolamine [extracellular space] ⇌ Sn-Glycero-3-phosphoethanolamine [periplasm]

9. Glycerophoglycerol transport via diffusion (extracellular to periplasm)
   Glycerophosphoglycerol [extracellular space] ⇌ Glycerophosphoglycerol [periplasm]

10. Glycerophosphserine transport via diffusion (extracellular to periplasm)
   Glycerophosphoserine [extracellular space] ⇌ Glycerophosphoserine [periplasm]

11. D-galactose transport via diffusion (extracellular to periplasm)
   D-Galactose [extracellular space] ⇌ D-Galactose [periplasm]

12. Glucose transport via diffusion (extracellular to periplasm)
   D-Glucose [extracellular space] ⇌ D-Glucose [periplasm]

13. Glycerol-3-phosphate transport via diffusion (extracellular to periplasm)
   Glycerol 3-phosphate [extracellular space] ⇌ Glycerol 3-phosphate [periplasm]

14. H2s transport via diffusion (extracellular to periplasm)
   Hydrogen sulfide [extracellular space] ⇌ Hydrogen sulfide [periplasm]

15. L-alanyl-L-glutamate transport via diffusion (extracellular to periplasm)
   L-alanine-L-glutamate [extracellular space] ⇌ L-alanine-L-glutamate [periplasm]

16. Oxygen transport via diffusion (extracellular to periplasm)
   O2 [extracellular space] ⇌ O2 [periplasm]

17. L-Prolinylglycine transport via diffusion (extracellular to periplasm)
   L-Prolinylglycine [extracellular space] ⇌ L-Prolinylglycine [periplasm]

18. Ribose transport via diffusion (extracellular to periplasm)
   D-Ribose [extracellular space] ⇌ D-Ribose [periplasm]

19. Sulfite transport via diffusion (extracellular to periplasm)
   Sulfite [extracellular space] ⇌ Sulfite [periplasm]

Subsystem: Transport, Outer Membrane Porin